One subsystem of GCF_042849295.1 (pascalaldo/bigg_models_data), a genome-scale metabolic model of an organism or community that the file does not name: 6 reactions and 1 gene.
The model file names no subsystems; reactions are grouped by the subsystem or pathway that their identifiers have in BiGG, VMH, KEGG or MetaCyc, so a group may be only a fragment of its pathway.

reaction | equation | compartment | EC | gene rule | PMID
Beta Alaninamide amidohydrolase | Beta Alaninamide + H2O => Beta-Alanine + Ammonium | cytosol | - | CLOINNGCF_042849295_23110 | -
Beta alanine L alanine dipeptidase | Beta alanylL alanine + H2O => D-Alanine + L-Alanine | cytosol | - | CLOINNGCF_042849295_23110 | -
Beta alanine beta alanine dipeptidase | Beta alanyl beta alanine + H2O => 2 D-Alanine | cytosol | - | CLOINNGCF_042849295_23110 | -
Beta alanine L glycine dipeptidase | Beta alanylL glycine + H2O => D-Alanine + Glycine | cytosol | - | CLOINNGCF_042849295_23110 | -
Beta alanine L leucine dipeptidase | Beta alanylL leucine + H2O => D-Alanine + L-Leucine | cytosol | - | CLOINNGCF_042849295_23110 | -
Hydrolysis of glycylycine for uptake | Glycylglycine + H2O => 2 Glycine | cytosol | - | - | -

Subsystem: Alternate Carbon and Nitrogen source, Dipeptide Metabolism